AGORA2 Salmonella enterica subsp enterica serovar Newport str Levine 15: Fructose and mannose metabolism
Organism: Salmonella enterica subsp enterica serovar Newport str Levine 15
29 reactions and 59 genes.

reaction | equation | compartment | EC | gene rule | PMID
AMPGPH: alpha-D-mannosyl-3-phosphoglycerate phosphohydrolase | 2-(alpha-D-Mannosyl)-3-phosphoglycerate + H2O <-> H+ + 2(alpha-D-Mannosyl)-D-glycerate + phosphate | cytosol | - | WP_001748281.1 | -
ETLPT: ATP:erythritol 4-phosphotransferase | ATP + Erythritol <-> ADP + D-Erythritol 4-phosphate | cytosol | - | SEENLE15_RS23525 or WP_000136809.1 | -
FBP26: Fructose-2, 6-Bisphosphate 2-Phosphatase | beta-D-fructofuranose 2,6-bisphosphate(4-) + H2O -> D-Fructose 6-phosphate + phosphate | cytosol | 3.1.3.46 | SEENLE15_RS18270 or SEENLE15_RS20770 or SEENLE15_RS23430 | -
ADP1P: ADP:D-fructose-6-phosphate 1-phosphotransferase | ADP + D-Fructose 6-phosphate <-> AMP + D-Fructose 1,6-bisphosphate + H+ | cytosol | - | WP_001520529.1 or SEENLE15_RS24555 or SEENLE15_RS00250 or WP_000844728.1 or WP_000350272.1 | -
M1PD: mannitol-1-phosphate 5-dehydrogenase | D-Mannitol 1-phosphate + NAD+ <-> D-Fructose 6-phosphate + H+ + NADH | cytosol | 1.1.1.17 | (WP_000645378.1 or SEENLE15_RS00750) or (WP_000645378.1 or SEENLE15_RS00750) | -
MAN6PI: Mannose-6-Phosphate Isomerase | D-Mannose 6-phosphate <-> D-Fructose 6-phosphate | cytosol | 5.3.1.8 | SEENLE15_RS23600 or SEENLE15_RS09275 or SEENLE15_RS12970 or SEENLE15_RS09155 or WP_001170618.1 | -
SBTPD: sorbitol-6-phosphate dehydrogenase | NAD+ + D-Sorbitol 6-phosphate <-> D-Fructose 6-phosphate + H+ + NADH | cytosol | 1.1.1.140 | SEENLE15_RS05335 or SEENLE15_RS05335 | -
FCI: L-fucose isomerase | L-fucose <-> L-fuculose | cytosol | 5.3.1.25 | WP_000724126.1 or SEENLE15_RS04575 | -
FCLK: L-fuculokinase | ATP + L-fuculose -> ADP + L-Fuculose 1-phosphate + H+ | cytosol | 2.7.1.51 | WP_000806780.1 or SEENLE15_RS04570 | -
FCLPA: L-fuculose 1-phosphate aldolase | L-Fuculose 1-phosphate <-> Dihydroxyacetone phosphate + (S)-lactaldehyde | cytosol | 4.1.2.17 | SEENLE15_RS04585 or SEENLE15_RS03005 | -
FBA2: D-Fructose 1-Phosphate D-Glyceraldehyde-3-Phosphate-Lyase | D-Fructose 1-phosphate <-> Dihydroxyacetone phosphate + D-Glyceraldehyde | cytosol | 4.1.2.13 | SEENLE15_RS04055 | -
RMPA: Rhamnulose-1-phosphate aldolase | L-Rhamnulose 1-phosphate <-> Dihydroxyacetone phosphate + (S)-lactaldehyde | cytosol | 4.1.2.19 | SEENLE15_RS23725 or WP_001179700.1 | -
TRIOK: Triokinase | ATP + D-Glyceraldehyde -> ADP + Glyceraldehyde 3-phosphate + H+ | cytosol | 2.7.1.28 | WP_000706323.1 or WP_000706377.1 or WP_000706493.1 or SEENLE15_RS07130 or SEENLE15_RS04670 or SEENLE15_RS18120 | -
FK: Fucokinase | ATP + L-fucose -> ADP + L-Fucose 1-phosphate + H+ | cytosol | 2.7.1.52 | WP_000091249.1 or SEENLE15_RS08590 or WP_001520582.1 | -
MAN1PT: mannose-1-phosphate guanylyltransferase | GTP + H+ + D-Mannose 1-phosphate -> GDP-alpha-D-mannose(2-) + Diphosphate | cytosol | 2.7.7.13 | WP_000605946.1 or WP_000605946.1 | -
GMAND: GDP-D-Mannose Dehydratase | GDP-alpha-D-mannose(2-) -> GDP-4-dehydro-6-deoxy-alpha-D-mannose(2-) + H2O | cytosol | 4.2.1.47 | WP_000048160.1 or SEENLE15_RS09135 | -
GFUCS: GDP-L-Fucose Synthase | GDP-4-dehydro-6-deoxy-alpha-D-mannose(2-) + H+ + NADPH -> GDP-L-fucose(2-) + NADP+ | cytosol | 1.1.1.271 | SEENLE15_RS09140 | -
MAN1PT2: Mannose-1-Phosphate Guanylyltransferase (GDP) | GDP + H+ + D-Mannose 1-phosphate -> GDP-alpha-D-mannose(2-) + phosphate | cytosol | 2.7.7.22 | (SEENLE15_RS09155 or SEENLE15_RS09275) or (SEENLE15_RS09155 or SEENLE15_RS09275) | -
MANA4: Alpha-galactosidase (EC 3.2.1.22) | H2O + mannotriose (beta-1,4) <-> D-Galactose + Melibiose | cytosol | 3.2.1.22 | SEENLE15_RS22445 | -
MNLOR: mannitol:NAD+ 1-oxidoreductase | D-Mannitol + NAD+ <-> H+ + D-Mannose + NADH | cytosol | - | WP_000965540.1 | -
HEX4: Hexokinase (D-Mannose:ATP) | ATP + D-Mannose -> ADP + H+ + D-Mannose 6-phosphate | cytosol | 2.7.1.1, 2.7.1.7 | - | -
PMANM: Phosphomannomutase | D-Mannose 1-phosphate <-> D-Mannose 6-phosphate | cytosol | 5.4.2.8 | SEENLE15_RS09160 or SEENLE15_RS09280 or WP_000790549.1 | -
RMI: L-rhamnose isomerase | L-Rhamnose <-> L-Rhamnulose | cytosol | 5.3.1.14 | (SEENLE15_RS23720 or WP_000211476.1) or (WP_000211476.1 or SEENLE15_RS23720) | -
RMK: rhamnulokinase | ATP + L-Rhamnulose -> ADP + H+ + L-Rhamnulose 1-phosphate | cytosol | 2.7.1.5 | SEENLE15_RS23715 or WP_000143970.1 | -
SBTD_D2: D-Sorbitol Dehydrogenase (D-Fructose Producing) | NAD+ + D-glucitol -> D-Fructose + H+ + NADH | cytosol | 1.1.1.14, 1.1.1.15 | - | -
HEX7: Hexokinase (D-Fructose:ATP) | ATP + D-Fructose -> ADP + D-Fructose 6-phosphate + H+ | cytosol | 2.7.1.1, 2.7.1.4 | SEENLE15_RS23620 | -
KHK: Ketohexokinase | ATP + D-Fructose -> ADP + D-Fructose 1-phosphate + H+ | cytosol | 2.7.1.3 | SEENLE15_RS23250 | -
XYLI2: xylose isomerase | D-glucose <-> D-Fructose | cytosol | 5.3.1.5 | (SEENLE15_RS00885 or WP_001149561.1) or (SEENLE15_RS22845 or WP_000790042.1) | -
SCALDOR: salicylaldehyde:NAD+ oxidoreductase | H2O + NAD+ + Salicylaldehyde <-> 2 H+ + NADH + Salicylic acid, o-Hydroxybenzoic acid | cytosol | - | WP_000799940.1 or SEENLE15_RS01520 or WP_001289138.1 | -

Genes: WP_001520529.1, SEENLE15_RS24555, SEENLE15_RS00250, WP_000844728.1, WP_000350272.1, WP_001748281.1, SEENLE15_RS23525, WP_000136809.1, SEENLE15_RS04055, SEENLE15_RS18270, SEENLE15_RS20770, SEENLE15_RS23430, WP_000724126.1, SEENLE15_RS04575, WP_000806780.1, SEENLE15_RS04570, SEENLE15_RS04585, SEENLE15_RS03005, WP_000091249.1, SEENLE15_RS08590, WP_001520582.1, SEENLE15_RS09140, WP_000048160.1, SEENLE15_RS09135, SEENLE15_RS23620, SEENLE15_RS23250, WP_000645378.1, SEENLE15_RS00750, WP_000605946.1, SEENLE15_RS09155, SEENLE15_RS09275, SEENLE15_RS23600, SEENLE15_RS12970, WP_001170618.1, SEENLE15_RS22445, WP_000965540.1, SEENLE15_RS09160, SEENLE15_RS09280, WP_000790549.1, SEENLE15_RS23720, WP_000211476.1, SEENLE15_RS23715, WP_000143970.1, SEENLE15_RS23725, WP_001179700.1, SEENLE15_RS05335, WP_000799940.1, SEENLE15_RS01520, WP_001289138.1, WP_000706323.1, WP_000706377.1, WP_000706493.1, SEENLE15_RS07130, SEENLE15_RS04670, SEENLE15_RS18120, SEENLE15_RS00885, WP_001149561.1, SEENLE15_RS22845, WP_000790042.1